Purine metabolism in an organism or community that the file does not name
Subsystem of PST_pao1_temp_biomass_v4 (gregmedlock/psy_recon), a genome-scale metabolic model of an organism or community that the file does not name. It holds 36 reactions and 33 genes.
The model file names no subsystems; reactions are grouped by the subsystem or pathway that their identifiers have in BiGG, VMH, KEGG or MetaCyc, so a group may be only a fragment of its pathway.

reaction | equation | compartment | EC | gene rule | PMID
ATP phosphohydrolase (protein-secreting) | H2O + ATP → ADP + Phosphate + H+ | cytosol | 3.6.1.15, 3.6.1.3, 3.6.1.5 | PSPTO_1349 or PSPTO_1455 | -
ATP diphosphate-lyase (cyclizing; 3',5'-cyclic-AMP-forming) | ATP → PPi + H+ + cAMP | cytosol | 4.6.1.1 | PSPTO_0230 | -
Adenosine 3',5'-phosphate 5'-nucleotidohydrolase | H2O + cAMP ⇌ AMP + H+ | cytosol | 3.1.4.17, 3.1.4.53 | PSPTO_4965 or PSPTO_0490 | -
P1,P4-bis(5'-adenosyl)-tetraphosphate nucleotidebisphosphohydrolase | H2O + AppppA → 2 ADP | cytosol | 3.6.1.41 | PSPTO_0549 | -
ATP:AMP phosphotransferase | ATP + AMP + H+ ⇌ 2 ADP | cytosol | 2.7.4.3 | PSPTO_1509 | -
AMP aminohydrolase | H2O + AMP + H+ ⇌ NH3 + IMP | cytosol | 3.5.4.17, 3.5.4.6 | PSTPO_0757 | -
Inosine 5'-monophosphate phosphohydrolase | H2O + IMP → Phosphate + Inosine | cytosol | 3.1.3.5, 3.1.3.99 | PSPTO_1562 | -
IMP 1,2-hydrolase (decyclizing) | H2O + IMP ⇌ FAICAR | cytosol | 2.1.2.3, 3.5.4.10 | PSPTO_4866 | -
10-Formyltetrahydrofolate:5'-phosphoribosyl-5-amino-4-imidazolecarboxamide formyltransferase | 10-Formyltetrahydrofolate + AICAR ⇌ Tetrahydrofolate + FAICAR | cytosol | 2.1.2.3 | PSPTO_4866 | -
IMP:NAD+ oxidoreductase | H2O + NAD + IMP ⇌ NADH + H+ + XMP | cytosol | 1.1.1.205 | PSPTO_1449 | -
Xanthosine 5'-phosphate phosphohydrolase | H2O + XMP → Phosphate + Xanthosine | cytosol | 3.1.3.5 | PSPTO_1562 | -
IMP:L-aspartate ligase (GDP-forming) | GTP + L-Aspartate + IMP → Phosphate + GDP + 2 H+ + Adenylosuccinate | cytosol | 6.3.4.4 | PSPTO_4937 | -
N6-(1,2-dicarboxyethyl)AMP AMP-lyase (fumarate-forming) | Adenylosuccinate ⇌ AMP + Fumarate | cytosol | 4.3.2.2 | PSPTO_3360 | -
AMP phosphoribohydrolase | H2O + AMP ⇌ ribose-5-phosphate + Adenine | cytosol | 3.2.2.4 | PSPTO_4795 | -
AMP:diphosphate phospho-D-ribosyltransferase | PRPP + Adenine → PPi + AMP + H+ | cytosol | 2.4.2.7, 2.4.2.8 | PSPTO_1990 | -
Adenosine ribohydrolase | H2O + Adenosine ⇌ D-Ribose + Adenine | cytosol | 3.2.2.1, 3.2.2.7, 3.2.2.8 | PSPTO_2373 | -
Adenosine 5'-monophosphate phosphohydrolase | H2O + AMP → Phosphate + Adenosine | cytosol | 3.1.3.5 | PSPTO_1562 | -
ATP:GDP phosphotransferase | ATP + GDP ⇌ ADP + GTP | cytosol | 2.7.4.6 | PSPTO_1430 | -
guanosine-3',5'-bis(diphosphate) 3'-diphosphohydrolase | H2O + Guanosine 3',5'-bis(diphosphate) → PPi + GDP | cytosol | 3.1.7.2 | PSPTO_0073 | -
ATP:GTP 3'-diphosphotransferase | ATP + GTP ⇌ AMP + 2 H+ + Guanosine 5'-triphosphate,3'-diphosphate | cytosol | 2.7.6.5 | PSPTO_1694 | -
ATP:adenylylsulfate 3'-phosphotransferase | ATP + APS ⇌ ADP + 3-phosphoadenylylsulfate + H+ | cytosol | 2.7.1.25 | PSPTO_5557 | -
5-phosphoribosylamine:diphosphate phospho-alpha-D-ribosyltransferase (glutamate-amidating) | H2O + L-Glutamine + PRPP → PPi + L-Glutamate + H+ + 5-Phosphoribosylamine | cytosol | 2.4.2.14 | PSPTO_3811 | -
IMP:diphosphate phospho-D-ribosyltransferase | PRPP + HYXN → PPi + H+ + IMP | cytosol | 2.4.2.8 | PSPTO_1131 | -
Guanosine 5'-monophosphate phosphohydrolase | H2O + GMP → Phosphate + Guanosine | cytosol | 3.1.3.5 | PSPTO_1562 | -
ATP:dAMP phosphotransferase | ATP + H+ + dAMP ⇌ ADP + dADP | cytosol | 2.7.4.11, 2.7.4.3 | PSPTO_1509 | -
ATP:dADP phosphotransferase | ATP + dADP ⇌ ADP + dATP | cytosol | 2.7.4.6 | PSPTO_1430 | -
hypoxanthine:NAD+ oxidoreductase | H2O + NAD + HYXN ⇌ NADH + H+ + XAN | cytosol | 1.17.1.4 | PSPTO_3661 and PSPTO_3360 and PSPTO_3662 | -
2'-Deoxyguanosine 5'-monophosphate phosphohydrolase | H2O + dGMP → Phosphate + Deoxyguanosine | cytosol | 3.1.3.5 | PSPTO_1562 or PSPTO_0092 | -
2'-Deoxyadenosine 5'-monophosphate phosphohydrolase | H2O + dAMP → Phosphate + Deoxyadenosine | cytosol | 3.1.3.5 | PSPTO_1562 | -
Allantoate amidinohydrolase | H2O + Allantoate ⇌ Urea + Ureidoglycolate | cytosol | 3.5.3.4 | PSPTO_3668 | -
Urea amidohydrolase | H2O + 2 H+ + Urea → CO2 + 2 NH3 | cytosol | 3.5.1.5 | PSPTO_4895 or (PSPTO_4891 and PSPTO_4894) | -
5'-Phosphoribosylformylglycinamide:L-glutamine amido-ligase (ADP-forming) | H2O + ATP + L-Glutamine + N-Formyl-GAR → ADP + Phosphate + L-Glutamate + H+ + 5'-Phosphoribosylformylglycinamidine | cytosol | 6.3.5.3 | PSPTO_1459 | -
1-(5-Phosphoribosyl)-5-amino-4-carboxyimidazole:L-aspartate ligase (ADP-forming) | ATP + L-Aspartate + 5'-Phosphoribosyl-4-carboxy-5-aminoimidazole → ADP + Phosphate + H+ + SAICAR | cytosol | 6.3.2.6 | PSPTO_3950 | -
2'-Deoxyadenosine 5'-diphosphate:oxidized-thioredoxin 2'-oxidoreductase | ADP + trdrd → H2O + dADP + trdox | cytosol | 1.17.4.1 | PSPTO_1671 and PSPTO_1661 | -
2'-Deoxyguanosine 5'-diphosphate:oxidized-thioredoxin 2'-oxidoreductase | GDP + trdrd → H2O + dGDP + trdox | cytosol | 1.17.4.1 | PSPTO_1671 and PSPTO_1661 | -
ATP:dGDP phosphotransferase | ATP + dGDP ⇌ ADP + dGTP | cytosol | 2.7.4.6 | PSPTO_1430 | -

Genes: PSPTO_1349, PSPTO_1455, PSPTO_0230, PSPTO_0549, PSPTO_1509, PSPTO_4895, PSPTO_4891, PSPTO_4894, PSTPO_0757, PSPTO_4795, PSPTO_1562, PSPTO_1990, PSPTO_4965, PSPTO_0490, PSPTO_1430, PSPTO_0073, PSPTO_1694, PSPTO_5557, PSPTO_3811, PSPTO_3360, PSPTO_4866, PSPTO_1449, PSPTO_1131, PSPTO_4937, PSPTO_2373, PSPTO_3661, PSPTO_3662, PSPTO_0092, PSPTO_3668, PSPTO_1459, PSPTO_3950, PSPTO_1671, PSPTO_1661